Pentose phosphate pathway in Gordonibacter pamelaeae
Subsystem of Gordonibacter_pamelaeae_7_10_1_bT_DSM_19378 (opencobra/cobratoolbox), a genome-scale metabolic model of Gordonibacter pamelaeae. It holds 10 reactions and 9 genes.

- NAD+ + beta D-glucose <=> H+ + NADH + Gluconolactone in the cytosol. beta-D-Glucose:NAD+ 1-oxoreductase, encoded by 657308.3.peg.1362.
- NADP+ + beta D-glucose <=> H+ + NADPH + Gluconolactone in the cytosol. beta-D-Glucose:NADP+ 1-oxoreductase, encoded by 657308.3.peg.1362.
- ATP + alpha-D-Ribose 5-phosphate <=> H+ + AMP + 5-Phospho-alpha-D-ribose 1-diphosphate in the cytosol. phosphoribosylpyrophosphate synthetase (EC 2.7.6.1), encoded by 657308.3.peg.1220.
- alpha-D-Ribose 5-phosphate <=> D-ribulose 5-phosphate(2-) in the cytosol. ribose-5-phosphate isomerase (EC 5.3.1.6), encoded by 657308.3.peg.2706.
- D-ribulose 5-phosphate(2-) <=> D-xylulose 5-phosphate(2-) in the cytosol. ribulose 5-phosphate 3-epimerase (EC 5.1.3.1), no gene assigned.
- alpha-D-Ribose 5-phosphate + D-xylulose 5-phosphate(2-) <=> Glyceraldehyde 3-phosphate + Sedoheptulose 7-phosphate in the cytosol. transketolase (EC 2.2.1.1), encoded by 657308.3.peg.133 and 657308.3.peg.153.
- Glyceraldehyde 3-phosphate + Sedoheptulose 7-phosphate <=> D-Erythrose 4-phosphate + D-Fructose 6-phosphate in the cytosol. transaldolase (EC 2.2.1.2), encoded by 657308.3.peg.2633 or 657308.3.peg.2634.
- Sedoheptulose 1,7-bisphosphate <=> D-Erythrose 4-phosphate + Dihydroxyacetone phosphate in the cytosol. Sedoheptulose 1,7-bisphosphate D-glyceraldehyde-3-phosphate-lyase (EC 4.1.2, 4.1.2.13), encoded by 657308.3.peg.2521.
- D-Erythrose 4-phosphate + D-xylulose 5-phosphate(2-) <=> Glyceraldehyde 3-phosphate + D-Fructose 6-phosphate in the cytosol. transketolase (EC 2.2.1.1), encoded by 657308.3.peg.133 and 657308.3.peg.153.
- ATP + Sedoheptulose 7-phosphate => H+ + ADP + Sedoheptulose 1,7-bisphosphate in the cytosol. ATPSedoheptulose 7-phosphate 1-phosphotransferase (EC 2.7.1, 2.7.1.11), encoded by 657308.3.peg.522.

Genes: 657308.3.peg.2521, 657308.3.peg.1362, 657308.3.peg.522, 657308.3.peg.1220, 657308.3.peg.2706, 657308.3.peg.2633, 657308.3.peg.2634, 657308.3.peg.133, 657308.3.peg.153